1975706.0 (lanl/friendlyNets): Lysine biosynthesis
Organism: Streptococcus sp. FDAARGOS_256
12 reactions and 7 genes.
The model file names no subsystems; reactions are grouped by the subsystem or pathway that their identifiers have in BiGG, VMH, KEGG or MetaCyc, so a group may be only a fragment of its pathway.

reaction | equation | compartment | EC | gene rule | PMID
Acetyl-L,L-diaminopimelate aminotransferase | 2-Oxoglutarate + N-acetyl-LL-2,6-diaminopimelate ⇌ L-Glutamate + L-2-Acetamido-6-oxopimelate | cytosol | 2.6.1.- | WP_095726372.1 | -
N6-Acetyl-LL-2,6-diaminoheptanedioate amidohydrolase | H2O + N-acetyl-LL-2,6-diaminopimelate ⇌ LL-2,6-Diaminopimelate + Acetate | cytosol | 3.5.1.47 | WP_033585440.1 | -
LL-2,6-Diaminoheptanedioate 2-epimerase | LL-2,6-Diaminopimelate → meso-2,6-Diaminopimelate | cytosol | 5.1.1.7 | - | -
meso-2,6-diaminoheptanedioate carboxy-lyase (L-lysine-forming) | meso-2,6-Diaminopimelate + H+ → CO2 + L-Lysine | cytosol | 4.1.1.20 | WP_000856538.1 | -
UDP-N-acetylmuramoyl-L-alanyl-D-glutamate:(L)-meso-2,6-diaminoheptanedioate gamma-ligase (ADP-forming) | ATP + meso-2,6-Diaminopimelate + UDP-N-acetylmuramoyl-L-alanyl-D-glutamate → ADP + Phosphate + H+ + UDP-N-acetylmuramoyl-L-alanyl-D-gamma-glutamyl-meso-2-6-diaminopimelate | cytosol | 6.3.2.13 | - | -
UDP-N-acetylmuramoyl-L-alanyl-D-glutamyl-meso-2,6-diaminoheptanedioate:D-alanyl-D-alanine ligase(ADP-forming) | ATP + Ala-Ala + UDP-N-acetylmuramoyl-L-alanyl-D-gamma-glutamyl-meso-2-6-diaminopimelate → ADP + Phosphate + H+ + UDP-N-acetylmuramoyl-L-alanyl-D-glutamyl-6-carboxy-L-lysyl-D-alanyl- D-alanine | cytosol | 6.3.2.10, 6.3.2.15 | WP_084878749.1 | -
L-aspartate-4-semialdehyde hydro-lyase [adding pyruvate and cyclizing; (2S,4S)-4-hydroxy-2,3,4,5-tetrahydrodipicolinate-forming] | Pyruvate + L-Aspartate4-semialdehyde ⇌ (2S,4S)-4-Hydroxy-2,3,4,5-tetrahydrodipicolinate + H2O + H+ | cytosol | 4.3.3.7 | WP_084880676.1 | -
2,3,4,5-tetrahydrodipicolinate:NADP+ 4-oxidoreductase | H2O + NADP + tetrahydrodipicolinate ⇌ NADPH + H+ + (2S,4S)-4-Hydroxy-2,3,4,5-tetrahydrodipicolinate | cytosol | - | WP_000027862.1 | -
2,3,4,5-tetrahydrodipicolinate:NAD+ 4-oxidoreductase | H2O + NAD + tetrahydrodipicolinate ⇌ NADH + H+ + (2S,4S)-4-Hydroxy-2,3,4,5-tetrahydrodipicolinate | cytosol | 1.17.1.8 | WP_000027862.1 | -
rxn03012 | L-2-Amino-6-oxopimelate → H2O + H+ + tetrahydrodipicolinate | cytosol | 3.5.99.- | - | -
Acetyl-CoA:L-2,3,4,5-tetrahydrodipicolinate N2-acetyltransferase | tetrahydrodipicolinate + H2O + Acetyl-CoA → CoA + L-2-Acetamido-6-oxopimelate | cytosol | 2.3.1.89 | WP_000127447.1 | -
2,3,4,5-Tetrahydrodipicolinate:NADP+ oxidoreductase | NADP + tetrahydrodipicolinate ⇌ NADPH + H+ + Dihydrodipicolinate | cytosol | 1.3.1.26 | WP_000027862.1 | -

Genes: WP_095726372.1, WP_000127447.1, WP_033585440.1, WP_000856538.1, WP_084878749.1, WP_000027862.1, WP_084880676.1